A KEGG organism pathway
Organism: Streptococcus mutans LJ23 (serotype k) (Prokaryotes > Bacteria > Bacilli > Streptococcus) (part 2 of 4)
The steps and any description are KEGG's general ones. This genome's genes are matched to them by orthology.

## Reaction sequence 15
3) (2R,3S)-3-Isopropylmalate <=> 4-Methyl-2-oxopentanoate. (2R,3S)-3-Isopropylmalate + NAD+ <=> (2S)-2-Isopropyl-3-oxosuccinate + NADH + H+ (R04426, EC 1.1.1.85). Catalysed by 3-isopropylmalate dehydrogenase: leuB (SMULJ23_0720). Then: 4-Methyl-2-oxopentanoate + CO2 <=> (2S)-2-Isopropyl-3-oxosuccinate (R01652). Non-enzymatic.

## Reaction sequence 16 (genes listed for only part of it)
1) Acetyl-CoA <=> Malonyl-CoA. ATP + Acetyl-CoA + HCO3- <=> ADP + Orthophosphate + Malonyl-CoA (R00742, EC 6.4.1.2). Catalysed by acetyl-CoA carboxylase, biotin carboxylase subunit: accC (SMULJ23_0402); acetyl-CoA carboxylase carboxyl transferase subunit alpha: accA (SMULJ23_0404); acetyl-CoA carboxylase carboxyl transferase subunit beta: accD (SMULJ23_0403); acetyl-CoA carboxylase biotin carboxyl carrier protein: bccP (SMULJ23_0400).
2) Malonyl-CoA <=> Malonyl-[acyl-carrier protein]. Malonyl-CoA + Acyl-carrier protein <=> CoA + Malonyl-[acyl-carrier protein] (R01626, EC 2.3.1.39). Catalysed by [acyl-carrier-protein] S-malonyltransferase: pksA (SMULJ23_0157), fabD (SMULJ23_0397).
3) From the substrate of step 1: Acetyl-CoA <=> Acetyl-[acyl-carrier protein]. Reaction R01624. No gene is listed for this step.
4) Acetyl-[acyl-carrier protein] + Malonyl-[acyl-carrier protein] <=> Acetoacetyl-[acp]. Reaction R04355 (fabF), as in step 1 of reaction sequence 1.
* Alternative to steps 3-4: Acetyl-CoA + Malonyl-[acyl-carrier protein] <=> Acetoacetyl-[acp]. Acetyl-CoA + Malonyl-[acyl-carrier protein] <=> Acetoacetyl-[acp] + CoA + CO2 (R10707, EC 2.3.1.180). Catalysed by 3-oxoacyl-[acyl-carrier-protein] synthase III: fabH (SMULJ23_0394).

## Reaction sequence 17
1) D-Glucose 1-phosphate <=> dTDP-glucose. dTTP + D-Glucose 1-phosphate <=> Diphosphate + dTDP-glucose (R02328, EC 2.7.7.24). Catalysed by glucose-1-phosphate thymidylyltransferase: rmlA (SMULJ23_0653).
2) dTDP-glucose <=> dTDP-4-oxo-6-deoxy-D-glucose. dTDP-glucose <=> dTDP-4-oxo-6-deoxy-D-glucose + H2O (R06513, EC 4.2.1.46). Catalysed by dTDP-glucose 4,6-dehydratase: rmlB (SMULJ23_0656).
3) dTDP-4-oxo-6-deoxy-D-glucose <=> dTDP-4-dehydro-beta-L-rhamnose (R06514, EC 5.1.3.13). Catalysed by dTDP-4-dehydrorhamnose 3,5-epimerase: rmlC (SMULJ23_0654).
4) dTDP-4-dehydro-beta-L-rhamnose <=> dTDP-L-rhamnose. dTDP-L-rhamnose + NADP+ <=> dTDP-4-dehydro-beta-L-rhamnose + NADPH + H+ (R02777, EC 1.1.1.133). Catalysed by dTDP-4-dehydrorhamnose reductase: rfbD (SMULJ23_1189).

## Reaction sequence 18 (genes listed for only part of it)
1) D-Glucose 1-phosphate <=> UDP-glucose. UTP + D-Glucose 1-phosphate <=> Diphosphate + UDP-glucose (R00289, EC 2.7.7.9). Catalysed by UTP--glucose-1-phosphate uridylyltransferase: galU (SMULJ23_1648).
2) UDP-glucose <=> Amylose. Reaction R00292. No gene is listed for this step.
3) From the substrate of step 1: D-Glucose 1-phosphate <=> ADP-glucose. ATP + D-Glucose 1-phosphate <=> Diphosphate + ADP-glucose (R00948, EC 2.7.7.27). Catalysed by glucose-1-phosphate adenylyltransferase: glgC (SMULJ23_0582), glgD (SMULJ23_0583).
4) ADP-glucose <=> Amylose. ADP-glucose + Amylose <=> ADP + Amylose (R02421, EC 2.4.1.21). Catalysed by starch synthase: glgA (SMULJ23_0584).
5) Amylose <=> Starch (R02110, EC 2.4.1.18). Catalysed by 1,4-alpha-glucan branching enzyme: glgB (SMULJ23_0581).

## Reaction sequence 19
1) 3-Phospho-D-glycerate <=> 3-Phosphonooxypyruvate. 3-Phospho-D-glycerate + NAD+ <=> 3-Phosphonooxypyruvate + NADH + H+ (R01513, EC 1.1.1.95). Catalysed by D-3-phosphoglycerate dehydrogenase / 2-oxoglutarate reductase: serA (SMULJ23_0480).
2) 3-Phosphonooxypyruvate <=> O-Phospho-L-serine. O-Phospho-L-serine + 2-Oxoglutarate <=> 3-Phosphonooxypyruvate + L-Glutamate (R04173, EC 2.6.1.52). Catalysed by phosphoserine aminotransferase: serC (SMULJ23_0477).
3) O-Phospho-L-serine <=> L-Serine. O-Phospho-L-serine + H2O <=> L-Serine + Orthophosphate (R00582, EC 3.1.3.3). Catalysed by phosphoserine phosphatase: serB (SMULJ23_0782).

## Reaction sequence 20
1) Dimethylallyl diphosphate + Isopentenyl diphosphate <=> Geranyl diphosphate. Dimethylallyl diphosphate + Isopentenyl diphosphate <=> Diphosphate + Geranyl diphosphate (R01658, EC 2.5.1.1). Catalysed by geranylgeranyl diphosphate synthase, type II: ispA (SMULJ23_1404).
2) Geranyl diphosphate + Isopentenyl diphosphate <=> trans,trans-Farnesyl diphosphate. Geranyl diphosphate + Isopentenyl diphosphate <=> Diphosphate + trans,trans-Farnesyl diphosphate (R02003, EC 2.5.1.10). Catalysed by geranylgeranyl diphosphate synthase, type II: ispA.
3) trans,trans-Farnesyl diphosphate + Isopentenyl diphosphate <=> Geranylgeranyl diphosphate. trans,trans-Farnesyl diphosphate + Isopentenyl diphosphate <=> Diphosphate + Geranylgeranyl diphosphate (R02061, EC 2.5.1.29). Catalysed by geranylgeranyl diphosphate synthase, type II: ispA.

## Reaction sequence 21
1) L-Glutamate <=> L-Glutamyl 5-phosphate. ATP + L-Glutamate <=> ADP + L-Glutamyl 5-phosphate (R00239, EC 2.7.2.11). Catalysed by glutamate 5-kinase: proB (SMULJ23_1536).
2) L-Glutamyl 5-phosphate <=> L-Glutamate 5-semialdehyde. L-Glutamate 5-semialdehyde + Orthophosphate + NADP+ <=> L-Glutamyl 5-phosphate + NADPH + H+ (R03313, EC 1.2.1.41). Catalysed by glutamate-5-semialdehyde dehydrogenase: proA (SMULJ23_1535).
3) L-Glutamate 5-semialdehyde <=> (S)-1-Pyrroline-5-carboxylate. L-Glutamate 5-semialdehyde <=> (S)-1-Pyrroline-5-carboxylate + H2O (R03314). Non-enzymatic.
4) (S)-1-Pyrroline-5-carboxylate <=> L-Proline. L-Proline + NADP+ <=> (S)-1-Pyrroline-5-carboxylate + NADPH + H+ (R01251, EC 1.5.1.2). Catalysed by pyrroline-5-carboxylate reductase: proC (SMULJ23_0207).

## Reaction sequence 22
1) Carbamoyl phosphate + L-Ornithine <=> L-Citrulline. Carbamoyl phosphate + L-Ornithine <=> Orthophosphate + L-Citrulline (R01398, EC 2.1.3.3). Catalysed by ornithine carbamoyltransferase: argF (SMULJ23_1427), arcB (SMULJ23_1839).
2) L-Citrulline + L-Aspartate <=> N-(L-Arginino)succinate. ATP + L-Citrulline + L-Aspartate <=> AMP + Diphosphate + N-(L-Arginino)succinate (R01954, EC 6.3.4.5). Catalysed by argininosuccinate synthase: araG (SMULJ23_1637).
3) N-(L-Arginino)succinate <=> L-Arginine + Fumarate. N-(L-Arginino)succinate <=> Fumarate + L-Arginine (R01086, EC 4.3.2.1). Catalysed by argininosuccinate lyase: araH (SMULJ23_1636).

## Reaction sequence 23
1) L-Serine <=> O-Acetyl-L-serine. L-Serine + Acetyl-CoA <=> O-Acetyl-L-serine + CoA (R00586, EC 2.3.1.30). Catalysed by serine O-acetyltransferase: cysE (SMULJ23_0127).
2) O-Acetyl-L-serine + Hydrogen sulfide <=> L-Cysteine. O-Acetyl-L-serine + Hydrogen sulfide <=> L-Cysteine + Acetate (R00897, EC 2.5.1.47). Catalysed by cysteine synthase: cysK (SMULJ23_1495).

## Reaction sequence 24
1) alpha-D-Galactose <=> alpha-D-Galactose 1-phosphate. ATP + alpha-D-Galactose <=> ADP + alpha-D-Galactose 1-phosphate (R01092, EC 2.7.1.6). Catalysed by galactokinase: galK (SMULJ23_1127).
2) alpha-D-Galactose 1-phosphate <=> UDP-alpha-D-galactose. UDP-glucose + alpha-D-Galactose 1-phosphate <=> D-Glucose 1-phosphate + UDP-alpha-D-galactose (R00955, EC 2.7.7.12). Catalysed by UDPglucose--hexose-1-phosphate uridylyltransferase: galT (SMULJ23_1126).

## Reaction sequence 25
1) Acetyl-CoA <=> Acetyl phosphate. Acetyl-CoA + Orthophosphate <=> CoA + Acetyl phosphate (R00230, EC 2.3.1.8). Catalysed by phosphate acetyltransferase: eutD (SMULJ23_0989).
2) Acetyl phosphate <=> Acetate. ATP + Acetate <=> ADP + Acetyl phosphate (R00315, EC 2.7.2.1). Catalysed by acetate kinase: ackA (SMULJ23_0201).

## Reaction sequence 26
1) Starch <=> D-Glucose 1-phosphate. Starch + Orthophosphate <=> Amylose + D-Glucose 1-phosphate (R02111, EC 2.4.1.1). Catalysed by glycogen phosphorylase: glgP (SMULJ23_0560), phsG (SMULJ23_0585); 4-alpha-glucanotransferase: malQ (SMULJ23_0559); pullulanase: pulA (SMULJ23_0580).
2) D-Glucose 1-phosphate <=> D-Glucose 6-phosphate (R08639, EC 5.4.2.2). Catalysed by phosphoglucomutase: pgm (SMULJ23_0958).

## Reaction sequence 27 (genes listed for only part of it)
1) GTP <=> Formamidopyrimidine nucleoside triphosphate. Reaction R00428 (folE), as in step 1 of reaction sequence 7.
2) Formamidopyrimidine nucleoside triphosphate <=> 2,5-Diaminopyrimidine nucleoside triphosphate. Reaction R05046 (folE), as in step 2 of reaction sequence 7.
3) 2,5-Diaminopyrimidine nucleoside triphosphate <=> 2,5-Diamino-6-(5'-triphosphoryl-3',4'-trihydroxy-2'-oxopentyl)-amino-4-oxopyrimidine. Reaction R05048 (folE), as in step 3 of reaction sequence 7.
4) 2,5-Diamino-6-(5'-triphosphoryl-3',4'-trihydroxy-2'-oxopentyl)-amino-4-oxopyrimidine <=> 7,8-Dihydroneopterin 3'-triphosphate. Reaction R04639 (folE), as in step 4 of reaction sequence 7.
5) 7,8-Dihydroneopterin 3'-triphosphate <=> Dihydroneopterin phosphate. Reaction R04638. No gene is listed for this step.
6) Dihydroneopterin phosphate <=> 7,8-Dihydroneopterin. Reaction R04621. No gene is listed for this step.
7) 7,8-Dihydroneopterin <=> 6-(Hydroxymethyl)-7,8-dihydropterin. 7,8-Dihydroneopterin <=> Glycolaldehyde + 6-(Hydroxymethyl)-7,8-dihydropterin (R03504, EC 4.1.2.25). Catalysed by 7,8-dihydroneopterin aldolase/epimerase/oxygenase: folA (SMULJ23_1059).
8) 6-(Hydroxymethyl)-7,8-dihydropterin <=> 6-Hydroxymethyl-7,8-dihydropterin diphosphate. ATP + 6-(Hydroxymethyl)-7,8-dihydropterin <=> AMP + 6-Hydroxymethyl-7,8-dihydropterin diphosphate (R03503, EC 2.7.6.3). Catalysed by 2-amino-4-hydroxy-6-hydroxymethyldihydropteridine diphosphokinase: folK (SMULJ23_1058).
9) From the product of step 7: 6-(Hydroxymethyl)-7,8-dihydropterin <=> Dihydropteroate. 6-(Hydroxymethyl)-7,8-dihydropterin + 4-Aminobenzoate <=> Dihydropteroate + H2O (R03066, EC 2.5.1.15). Catalysed by dihydropteroate synthase: folP (SMULJ23_1060).
10) From the product of step 8: 6-Hydroxymethyl-7,8-dihydropterin diphosphate <=> Dihydropteroate. 6-Hydroxymethyl-7,8-dihydropterin diphosphate + 4-Aminobenzoate <=> Diphosphate + Dihydropteroate (R03067, EC 2.5.1.15). Catalysed by dihydropteroate synthase: folP.
11) Dihydropteroate <=> Dihydrofolate. ATP + Dihydropteroate + L-Glutamate <=> ADP + Orthophosphate + Dihydrofolate (R02237, EC 6.3.2.12, 6.3.2.17). Catalysed by dihydrofolate synthase / folylpolyglutamate synthase: folC (SMULJ23_1062), fol (SMULJ23_1172).
12) Dihydrofolate <=> Tetrahydrofolate. Tetrahydrofolate + NAD+ <=> Dihydrofolate + NADH + H+ (R00936, EC 1.5.1.3). Catalysed by dihydrofolate reductase: dfrA (SMULJ23_1079). Alternatively: Tetrahydrofolate + NADP+ <=> Dihydrofolate + NADPH + H+ (R00939, EC 1.5.1.3). Catalysed by dihydrofolate reductase: dfrA.

## Reaction sequence 28 (genes listed for only part of it)
1) L-Aspartate <=> 4-Phospho-L-aspartate. Reaction R00480 (akh), as in step 1 of reaction sequence 6.
2) 4-Phospho-L-aspartate <=> L-Aspartate 4-semialdehyde. Reaction R02291 (asd), as in step 2 of reaction sequence 6.
3) L-Aspartate 4-semialdehyde <=> (2S,4S)-4-Hydroxy-2,3,4,5-tetrahydrodipicolinate. L-Aspartate 4-semialdehyde + Pyruvate <=> (2S,4S)-4-Hydroxy-2,3,4,5-tetrahydrodipicolinate + H2O (R10147, EC 4.3.3.7). Catalysed by 4-hydroxy-tetrahydrodipicolinate synthase: dapA (SMULJ23_1041).
4) (2S,4S)-4-Hydroxy-2,3,4,5-tetrahydrodipicolinate <=> 2,3,4,5-Tetrahydrodipicolinate. 2,3,4,5-Tetrahydrodipicolinate + NAD+ + H2O <=> (2S,4S)-4-Hydroxy-2,3,4,5-tetrahydrodipicolinate + NADH + H+ (R04198, EC 1.17.1.8). Catalysed by 4-hydroxy-tetrahydrodipicolinate reductase: dapB (SMULJ23_1118). Alternatively: 2,3,4,5-Tetrahydrodipicolinate + NADP+ + H2O <=> (2S,4S)-4-Hydroxy-2,3,4,5-tetrahydrodipicolinate + NADPH + H+ (R04199, EC 1.17.1.8). Catalysed by 4-hydroxy-tetrahydrodipicolinate reductase: dapB.
5) 2,3,4,5-Tetrahydrodipicolinate <=> N-Succinyl-2-L-amino-6-oxoheptanedioate. Succinyl-CoA + 2,3,4,5-Tetrahydrodipicolinate + H2O <=> CoA + N-Succinyl-2-L-amino-6-oxoheptanedioate (R04365, EC 2.3.1.117). Catalysed by 2,3,4,5-tetrahydropyridine-2,6-dicarboxylate N-succinyltransferase: dapD (SMULJ23_1653).
6) N-Succinyl-2-L-amino-6-oxoheptanedioate <=> N-Succinyl-LL-2,6-diaminoheptanedioate. N-Succinyl-LL-2,6-diaminoheptanedioate + 2-Oxoglutarate <=> N-Succinyl-2-L-amino-6-oxoheptanedioate + L-Glutamate (R04475, EC 2.6.1.17). Catalysed by acetylornithine/N-succinyldiaminopimelate aminotransferase: argD.
7) N-Succinyl-LL-2,6-diaminoheptanedioate <=> LL-2,6-Diaminoheptanedioate. N-Succinyl-LL-2,6-diaminoheptanedioate + H2O <=> Succinate + LL-2,6-Diaminoheptanedioate (R02734, EC 3.5.1.18). Catalysed by succinyl-diaminopimelate desuccinylase: atmC (SMULJ23_0237).
8) LL-2,6-Diaminoheptanedioate <=> meso-2,6-Diaminoheptanedioate. Reaction R02735. No gene is listed for this step.
9) meso-2,6-Diaminoheptanedioate <=> L-Lysine. meso-2,6-Diaminoheptanedioate <=> L-Lysine + CO2 (R00451, EC 4.1.1.20). Catalysed by diaminopimelate decarboxylase: lysA (SMULJ23_0416).

## Reaction sequence 29 (genes listed for only part of it)
1) CO2 + D-Ribulose 1,5-bisphosphate <=> 3-Phospho-D-glycerate. Reaction R00024. No gene is listed for this step.
2) 3-Phospho-D-glycerate <=> 3-Phospho-D-glyceroyl phosphate. Reaction R01512 (pgk), as in step 7 of reaction sequence 5.
3) 3-Phospho-D-glyceroyl phosphate <=> D-Glyceraldehyde 3-phosphate. Reaction R01061 (gapC), as in step 6 of reaction sequence 5.
4) D-Glyceraldehyde 3-phosphate <=> Glycerone phosphate. Reaction R01015 (tpiA), as in step 5 of reaction sequence 5.
5) D-Glyceraldehyde 3-phosphate + Glycerone phosphate <=> D-Fructose 1,6-bisphosphate. Reaction R01068 (fba, fbaA), as in step 4 of reaction sequence 5.
6) D-Fructose 1,6-bisphosphate <=> D-Fructose 6-phosphate. Reaction R00762. No gene is listed for this step.
7) D-Fructose 6-phosphate + D-Glyceraldehyde 3-phosphate <=> D-Erythrose 4-phosphate + D-Xylulose 5-phosphate (R01067, EC 2.2.1.1). Catalysed by transketolase: tkt (SMULJ23_1679).
8) D-Erythrose 4-phosphate + Glycerone phosphate <=> Sedoheptulose 1,7-bisphosphate. Sedoheptulose 1,7-bisphosphate <=> Glycerone phosphate + D-Erythrose 4-phosphate (R01829, EC 4.1.2.13). Catalysed by fructose-bisphosphate aldolase, class II: fba, fbaA.
9) From the product of step 7: D-Erythrose 4-phosphate + D-Fructose 6-phosphate <=> Sedoheptulose 7-phosphate + D-Glyceraldehyde 3-phosphate. Reaction R08575. No gene is listed for this step.
10) From the product of step 8: Sedoheptulose 1,7-bisphosphate <=> Sedoheptulose 7-phosphate. Reaction R01845. No gene is listed for this step.
11) Sedoheptulose 7-phosphate + D-Glyceraldehyde 3-phosphate <=> D-Ribose 5-phosphate + D-Xylulose 5-phosphate (R01641, EC 2.2.1.1). Catalysed by transketolase: tkt.
12) D-Ribose 5-phosphate <=> D-Ribulose 5-phosphate (R01056, EC 5.3.1.6). Catalysed by ribose 5-phosphate isomerase A: rpiA (SMULJ23_0819).
13) From the product of step 11: D-Xylulose 5-phosphate <=> D-Ribulose 5-phosphate. D-Ribulose 5-phosphate <=> D-Xylulose 5-phosphate (R01529, EC 5.1.3.1). Catalysed by ribulose-phosphate 3-epimerase: rpe (SMULJ23_1624).
14) D-Ribulose 5-phosphate <=> D-Ribulose 1,5-bisphosphate. Reaction R01523. No gene is listed for this step.

## Reaction sequence 30 (genes listed for only part of it)
1) L-Aspartate <=> 4-Phospho-L-aspartate. Reaction R00480 (akh), as in step 1 of reaction sequence 6.
2) 4-Phospho-L-aspartate <=> L-Aspartate 4-semialdehyde. Reaction R02291 (asd), as in step 2 of reaction sequence 6.
3) L-Aspartate 4-semialdehyde <=> (2S,4S)-4-Hydroxy-2,3,4,5-tetrahydrodipicolinate. Reaction R10147 (dapA), as in step 3 of reaction sequence 28.
4) (2S,4S)-4-Hydroxy-2,3,4,5-tetrahydrodipicolinate <=> 2,3,4,5-Tetrahydrodipicolinate. Reaction R04198 (dapB), as in step 4 of reaction sequence 28. Alternatively: Reaction R04199 (dapB), as in step 4 of reaction sequence 28.
5) 2,3,4,5-Tetrahydrodipicolinate <=> N-Acetyl-L-2-amino-6-oxopimelate. Reaction R04364. No gene is listed for this step.
6) N-Acetyl-L-2-amino-6-oxopimelate <=> N6-Acetyl-LL-2,6-diaminoheptanedioate. N6-Acetyl-LL-2,6-diaminoheptanedioate + 2-Oxoglutarate <=> N-Acetyl-L-2-amino-6-oxopimelate + L-Glutamate (R04467, EC 2.6.1.-). Catalysed by aminotransferase: aspC (SMULJ23_0020).
7) N6-Acetyl-LL-2,6-diaminoheptanedioate <=> LL-2,6-Diaminoheptanedioate. N6-Acetyl-LL-2,6-diaminoheptanedioate + H2O <=> Acetate + LL-2,6-Diaminoheptanedioate (R02733, EC 3.5.1.47). Catalysed by N-acetyldiaminopimelate deacetylase: hipO3 (SMULJ23_1652).
8) LL-2,6-Diaminoheptanedioate <=> meso-2,6-Diaminoheptanedioate. Reaction R02735. No gene is listed for this step.
9) meso-2,6-Diaminoheptanedioate <=> L-Lysine. Reaction R00451 (lysA), as in step 9 of reaction sequence 28.

## Reaction sequence 31
1) L-Glutamine <=> Carbamoyl phosphate. 2 ATP + L-Glutamine + HCO3- + H2O <=> 2 ADP + Orthophosphate + L-Glutamate + Carbamoyl phosphate (R00575, EC 6.3.5.5). Catalysed by carbamoyl-phosphate synthase large subunit: carB (SMULJ23_1152); carbamoyl-phosphate synthase small subunit: pyrA (SMULJ23_1153).
2) Carbamoyl phosphate <=> N-Carbamoyl-L-aspartate. Carbamoyl phosphate + L-Aspartate <=> Orthophosphate + N-Carbamoyl-L-aspartate (R01397, EC 2.1.3.2). Catalysed by aspartate carbamoyltransferase catalytic subunit: pyrB (SMULJ23_1154).
3) N-Carbamoyl-L-aspartate <=> (S)-Dihydroorotate. (S)-Dihydroorotate + H2O <=> N-Carbamoyl-L-aspartate (R01993, EC 3.5.2.3). Catalysed by dihydroorotase: pyrC (SMULJ23_0839).
4) (S)-Dihydroorotate <=> Orotate. (S)-Dihydroorotate + Fumarate <=> Orotate + Succinate (R01867, EC 1.3.98.1). Catalysed by dihydroorotate dehydrogenase (fumarate): pyrD (SMULJ23_1390). Alternatively: (S)-Dihydroorotate + NAD+ <=> Orotate + H+ + NADH (R01869, EC 1.3.1.14). Catalysed by dihydroorotate dehydrogenase electron transfer subunit: pyrK (SMULJ23_0829); dihydroorotate dehydrogenase (NAD+) catalytic subunit: pyrDB (SMULJ23_0830).
5) Orotate + 5-Phospho-alpha-D-ribose 1-diphosphate <=> Orotidine 5'-phosphate. Orotidine 5'-phosphate + Diphosphate <=> Orotate + 5-Phospho-alpha-D-ribose 1-diphosphate (R01870, EC 2.4.2.10). Catalysed by orotate phosphoribosyltransferase: pyrE (SMULJ23_0832).
6) Orotidine 5'-phosphate <=> UMP. Orotidine 5'-phosphate <=> UMP + CO2 (R00965, EC 4.1.1.23). Catalysed by orotidine-5'-phosphate decarboxylase: pyrF (SMULJ23_0831).

## Reaction sequence 32 (genes listed for only part of it)
1) Phosphoenolpyruvate + D-Erythrose 4-phosphate <=> 2-Dehydro-3-deoxy-D-arabino-heptonate 7-phosphate. Phosphoenolpyruvate + D-Erythrose 4-phosphate + H2O <=> 2-Dehydro-3-deoxy-D-arabino-heptonate 7-phosphate + Orthophosphate (R01826, EC 2.5.1.54). Catalysed by 3-deoxy-7-phosphoheptulonate synthase: aroG (SMULJ23_0321), aroG (SMULJ23_0322).
2) 2-Dehydro-3-deoxy-D-arabino-heptonate 7-phosphate <=> 3-Dehydroquinate. 2-Dehydro-3-deoxy-D-arabino-heptonate 7-phosphate <=> 3-Dehydroquinate + Orthophosphate (R03083, EC 4.2.3.4). Catalysed by 3-dehydroquinate synthase: aroB (SMULJ23_1230).
3) 3-Dehydroquinate <=> 3-Dehydroshikimate. 3-Dehydroquinate <=> 3-Dehydroshikimate + H2O (R03084, EC 4.2.1.10). Catalysed by 3-dehydroquinate dehydratase I: aroD (SMULJ23_1232).
4) 3-Dehydroshikimate <=> Shikimate. Reaction R02413. No gene is listed for this step.
5) Shikimate <=> Shikimate 3-phosphate. ATP + Shikimate <=> ADP + Shikimate 3-phosphate (R02412, EC 2.7.1.71). Catalysed by shikimate kinase: aroK (SMULJ23_1225).
6) Shikimate 3-phosphate <=> 5-O-(1-Carboxyvinyl)-3-phosphoshikimate. Phosphoenolpyruvate + Shikimate 3-phosphate <=> Orthophosphate + 5-O-(1-Carboxyvinyl)-3-phosphoshikimate (R03460, EC 2.5.1.19). Catalysed by 3-phosphoshikimate 1-carboxyvinyltransferase: aroA (SMULJ23_1226).
7) 5-O-(1-Carboxyvinyl)-3-phosphoshikimate <=> Chorismate. 5-O-(1-Carboxyvinyl)-3-phosphoshikimate <=> Chorismate + Orthophosphate (R01714, EC 4.2.3.5). Catalysed by chorismate synthase: aroC (SMULJ23_1229).

## Reaction sequence 33 (genes listed for only part of it)
1) Malonyl-[acyl-carrier protein] <=> Malonyl-[acp] methyl ester. Reaction R09543. No gene is listed for this step.
2) Malonyl-[acp] methyl ester <=> 3-Ketoglutaryl-[acp] methyl ester. Malonyl-[acp] methyl ester + Malonyl-[acyl-carrier protein] <=> 3-Ketoglutaryl-[acp] methyl ester + CO2 + Acyl-carrier protein (R10115, EC 2.3.1.179). Catalysed by 3-oxoacyl-[acyl-carrier-protein] synthase II: fabF.
3) 3-Ketoglutaryl-[acp] methyl ester <=> 3-Hydroxyglutaryl-[acp] methyl ester. 3-Ketoglutaryl-[acp] methyl ester + NADPH + H+ <=> 3-Hydroxyglutaryl-[acp] methyl ester + NADP+ (R10116, EC 1.1.1.100). Catalysed by 3-oxoacyl-[acyl-carrier protein] reductase: fabG.
4) 3-Hydroxyglutaryl-[acp] methyl ester <=> Enoylglutaryl-[acp] methyl ester. 3-Hydroxyglutaryl-[acp] methyl ester <=> Enoylglutaryl-[acp] methyl ester + H2O (R10117, EC 4.2.1.59). Catalysed by 3-hydroxyacyl-[acyl-carrier-protein] dehydratase: fabZ.
5) Enoylglutaryl-[acp] methyl ester <=> Glutaryl-[acp] methyl ester. Reaction R10118. No gene is listed for this step.
6) Glutaryl-[acp] methyl ester <=> 3-Ketopimeloyl-[acp] methyl ester. Glutaryl-[acp] methyl ester + Malonyl-[acyl-carrier protein] <=> 3-Ketopimeloyl-[acp] methyl ester + CO2 + Acyl-carrier protein (R10119, EC 2.3.1.179). Catalysed by 3-oxoacyl-[acyl-carrier-protein] synthase II: fabF.
7) 3-Ketopimeloyl-[acp] methyl ester <=> 3-Hydroxypimeloyl-[acp] methyl ester. 3-Ketopimeloyl-[acp] methyl ester + NADPH + H+ <=> 3-Hydroxypimeloyl-[acp] methyl ester + NADP+ (R10120, EC 1.1.1.100). Catalysed by 3-oxoacyl-[acyl-carrier protein] reductase: fabG.
8) 3-Hydroxypimeloyl-[acp] methyl ester <=> Enoylpimeloyl-[acp] methyl ester. 3-Hydroxypimeloyl-[acp] methyl ester <=> Enoylpimeloyl-[acp] methyl ester + H2O (R10121, EC 4.2.1.59). Catalysed by 3-hydroxyacyl-[acyl-carrier-protein] dehydratase: fabZ.
9) Enoylpimeloyl-[acp] methyl ester <=> Pimeloyl-[acyl-carrier protein] methyl ester. Reaction R10122. No gene is listed for this step.
10) Pimeloyl-[acyl-carrier protein] methyl ester <=> Pimeloyl-[acyl-carrier protein]. Reaction R09725. No gene is listed for this step.

## Reaction sequence 34 (genes listed for only part of it)
1) Acetyl-CoA <=> Acetoacetyl-CoA. Reaction R00238. No gene is listed for this step.
2) Acetoacetyl-CoA + Acetyl-CoA <=> (S)-3-Hydroxy-3-methylglutaryl-CoA. (S)-3-Hydroxy-3-methylglutaryl-CoA + CoA <=> Acetyl-CoA + H2O + Acetoacetyl-CoA (R01978, EC 2.3.3.10). Catalysed by hydroxymethylglutaryl-CoA synthase: mvaS (SMULJ23_1082).
3) (S)-3-Hydroxy-3-methylglutaryl-CoA <=> (R)-Mevalonate. Reaction R02082. No gene is listed for this step.
4) (R)-Mevalonate <=> (R)-5-Phosphomevalonate. ATP + (R)-Mevalonate <=> ADP + (R)-5-Phosphomevalonate (R02245, EC 2.7.1.36). Catalysed by mevalonate kinase: mvaK1 (SMULJ23_0174).
5) (R)-5-Phosphomevalonate <=> (R)-5-Diphosphomevalonate. ATP + (R)-5-Phosphomevalonate <=> ADP + (R)-5-Diphosphomevalonate (R03245, EC 2.7.4.2). Catalysed by phosphomevalonate kinase: mvaK2 (SMULJ23_1087).
6) (R)-5-Diphosphomevalonate <=> Isopentenyl diphosphate. ATP + (R)-5-Diphosphomevalonate <=> ADP + Orthophosphate + Isopentenyl diphosphate + CO2 (R01121, EC 4.1.1.33). Catalysed by diphosphomevalonate decarboxylase: mvaD (SMULJ23_1088).
7) Isopentenyl diphosphate <=> Dimethylallyl diphosphate (R01123, EC 5.3.3.2). Catalysed by isopentenyl-diphosphate Delta-isomerase: fni (SMULJ23_1086).

## Reaction sequence 35 (genes listed for only part of it)
1) IMP <=> Xanthosine 5'-phosphate. IMP + NAD+ + H2O <=> Xanthosine 5'-phosphate + NADH + H+ (R01130, EC 1.1.1.205). Catalysed by IMP dehydrogenase: guaB (SMULJ23_1914).
2) Xanthosine 5'-phosphate <=> GMP. ATP + Xanthosine 5'-phosphate + Ammonia <=> AMP + Diphosphate + GMP (R01230, EC 6.3.5.2). Catalysed by GMP synthase (glutamine-hydrolysing): gat (SMULJ23_0825), guaA (SMULJ23_0969). Alternatively: ATP + Xanthosine 5'-phosphate + L-Glutamine + H2O <=> AMP + Diphosphate + GMP + L-Glutamate (R01231, EC 6.3.5.2). Catalysed by GMP synthase (glutamine-hydrolysing): gat, guaA.
3) GMP <=> GDP. ATP + GMP <=> ADP + GDP (R00332, EC 2.7.4.8). Catalysed by guanylate kinase: gmk (SMULJ23_1512).
4) GDP <=> GTP. Reaction R00330. No gene is listed for this step.

## Reaction sequence 36 (genes listed for only part of it)
1) ADP <=> dADP. dADP + Thioredoxin disulfide + H2O <=> Thioredoxin + ADP (R02017, EC 1.17.4.1). Catalysed by ribonucleoside-diphosphate reductase alpha chain: nrdE2 (SMULJ23_1324); ribonucleoside-diphosphate reductase beta chain: nrdG (SMULJ23_1325).
2) dADP <=> dATP. Reaction R01137. No gene is listed for this step.
3) New starting compound: GDP <=> dGDP. dGDP + Thioredoxin disulfide + H2O <=> GDP + Thioredoxin (R02019, EC 1.17.4.1). Catalysed by ribonucleoside-diphosphate reductase alpha chain: nrdE2; ribonucleoside-diphosphate reductase beta chain: nrdG.
4) dGDP <=> dGTP. Reaction R01857. No gene is listed for this step.
5) New starting compound: CDP <=> dCDP. dCDP + Thioredoxin disulfide + H2O <=> Thioredoxin + CDP (R02024, EC 1.17.4.1). Catalysed by ribonucleoside-diphosphate reductase alpha chain: nrdE2; ribonucleoside-diphosphate reductase beta chain: nrdG.
6) dCDP <=> dCTP. Reaction R02326. No gene is listed for this step.
7) New starting compound: UDP <=> dUDP. dUDP + Thioredoxin disulfide + H2O <=> Thioredoxin + UDP (R02018, EC 1.17.4.1). Catalysed by ribonucleoside-diphosphate reductase alpha chain: nrdE2; ribonucleoside-diphosphate reductase beta chain: nrdG.
8) dUDP <=> dUTP. Reaction R02331. No gene is listed for this step.

## Reaction sequence 37 (genes listed for only part of it)
1) UDP <=> dUDP. Reaction R02018 (nrdE2, nrdG), as in step 7 of reaction sequence 36.
2) dUDP <=> dUTP. Reaction R02331. No gene is listed for this step.
3) dUTP <=> dUMP. dUTP + H2O <=> dUMP + Diphosphate (R02100, EC 3.6.1.23). Catalysed by dUTP diphosphatase: dut (SMULJ23_1646).
4) dUMP <=> dTMP. dUMP + 5,10-Methylenetetrahydrofolate <=> Dihydrofolate + dTMP (R02101, EC 2.1.1.45). Catalysed by thymidylate synthase: thyA (SMULJ23_1081).
5) dTMP <=> dTDP. ATP + dTMP <=> ADP + dTDP (R02094, EC 2.7.4.9). Catalysed by dTMP kinase: kthY (SMULJ23_0470).
6) dTDP <=> dTTP. Reaction R02093. No gene is listed for this step.

## Reaction sequence 38
1) Chorismate <=> Prephenate (R01715, EC 5.4.99.5). Catalysed by chorismate mutase: aroH (SMULJ23_0764).
2) Prephenate <=> Phenylpyruvate. Prephenate <=> Phenylpyruvate + H2O + CO2 (R01373, EC 4.2.1.51). Catalysed by prephenate dehydratase: pheA (SMULJ23_1224).
3) Phenylpyruvate <=> L-Phenylalanine. L-Phenylalanine + 2-Oxoglutarate <=> Phenylpyruvate + L-Glutamate (R00694, EC 2.6.1.9). Catalysed by histidinol-phosphate aminotransferase: hisC.

## Reaction sequence 39
1) Chorismate <=> Prephenate. Reaction R01715 (aroH), as in step 1 of reaction sequence 38.
2) Prephenate <=> 3-(4-Hydroxyphenyl)pyruvate. Prephenate + NAD+ <=> 3-(4-Hydroxyphenyl)pyruvate + CO2 + NADH + H+ (R01728, EC 1.3.1.12). Catalysed by prephenate dehydrogenase: tyrA (SMULJ23_1228).
3) 3-(4-Hydroxyphenyl)pyruvate <=> L-Tyrosine. L-Tyrosine + 2-Oxoglutarate <=> 3-(4-Hydroxyphenyl)pyruvate + L-Glutamate (R00734, EC 2.6.1.9). Catalysed by histidinol-phosphate aminotransferase: hisC.

## Reaction sequence 40 (genes listed for only part of it)
1) IMP <=> N6-(1,2-Dicarboxyethyl)-AMP. GTP + IMP + L-Aspartate <=> GDP + Orthophosphate + N6-(1,2-Dicarboxyethyl)-AMP (R01135, EC 6.3.4.4). Catalysed by adenylosuccinate synthase: purA (SMULJ23_1702).
2) N6-(1,2-Dicarboxyethyl)-AMP <=> AMP. N6-(1,2-Dicarboxyethyl)-AMP <=> Fumarate + AMP (R01083, EC 4.3.2.2). Catalysed by adenylosuccinate lyase: purB.
3) AMP <=> ADP. ATP + AMP <=> 2 ADP (R00127, EC 2.7.4.3). Catalysed by adenylate kinase: adk (SMULJ23_1752).
4) ADP <=> ATP. Reaction R00331. No gene is listed for this step.

## Reaction sequence 41 (genes listed for only part of it)
1) UMP <=> UDP. ATP + UMP <=> ADP + UDP (R00158, EC 2.7.4.22). Catalysed by uridylate kinase: pyrH (SMULJ23_0506).
2) UDP <=> UTP. Reaction R00156. No gene is listed for this step.
3) UTP <=> CTP. ATP + UTP + Ammonia <=> ADP + Orthophosphate + CTP (R00571, EC 6.3.4.2). Catalysed by CTP synthase: pyrG (SMULJ23_0078). Alternatively: ATP + UTP + L-Glutamine + H2O <=> ADP + Orthophosphate + CTP + L-Glutamate (R00573, EC 6.3.4.2). Catalysed by CTP synthase: pyrG.
4) CTP <=> CDP. Reaction R00570. No gene is listed for this step.

## Reaction sequence 42 (genes listed for only part of it)
1) Pyruvate <=> (R)-2-Methylmalate. Reaction R07399. No gene is listed for this step.
2) (R)-2-Methylmalate <=> 2-Methylmaleate. (R)-2-Methylmalate <=> 2-Methylmaleate + H2O (R03896, EC 4.2.1.35). Catalysed by 3-isopropylmalate/(R)-2-methylmalate dehydratase large subunit: leuC; 3-isopropylmalate/(R)-2-methylmalate dehydratase small subunit: leuD.
3) 2-Methylmaleate <=> D-erythro-3-Methylmalate. 2-Methylmaleate + H2O <=> D-erythro-3-Methylmalate (R03898, EC 4.2.1.35). Catalysed by 3-isopropylmalate/(R)-2-methylmalate dehydratase large subunit: leuC; 3-isopropylmalate/(R)-2-methylmalate dehydratase small subunit: leuD.
4) D-erythro-3-Methylmalate <=> 2-Oxobutanoate. 2-Oxobutanoate + CO2 + NADH + H+ <=> D-erythro-3-Methylmalate + NAD+ (R00994, EC 1.1.1.85). Catalysed by 3-isopropylmalate dehydrogenase: leuB.

## Reaction sequence 43 (genes listed for only part of it)
1) L-Methionine <=> S-Adenosyl-L-methionine. Orthophosphate + Diphosphate + S-Adenosyl-L-methionine <=> ATP + L-Methionine + H2O (R00177, EC 2.5.1.6). Catalysed by S-adenosylmethionine synthetase: metK (SMULJ23_0552).
2) S-Adenosyl-L-methionine <=> S-Adenosyl-L-homocysteine. Reaction R10404. No gene is listed for this step.
3) S-Adenosyl-L-homocysteine <=> S-Ribosyl-L-homocysteine. S-Adenosyl-L-homocysteine + H2O <=> S-Ribosyl-L-homocysteine + Adenine (R00194, EC 3.2.2.9). Catalysed by adenosylhomocysteine nucleosidase: pfs (SMULJ23_0500).
4) S-Ribosyl-L-homocysteine <=> L-Homocysteine. S-Ribosyl-L-homocysteine <=> (S)-4,5-Dihydroxypentane-2,3-dione + L-Homocysteine (R01291, EC 4.4.1.21). Catalysed by S-ribosylhomocysteine lyase: ycgE (SMULJ23_1415), luxS (SMULJ23_1514).
5) L-Homocysteine <=> L-Cystathionine. Reaction R10305. No gene is listed for this step.
6) L-Cystathionine <=> L-Cysteine. Reaction R01001. No gene is listed for this step.

## Reaction sequence 44
1) L-Glutamate <=> gamma-L-Glutamyl-L-cysteine. ATP + L-Glutamate + L-Cysteine <=> ADP + Orthophosphate + gamma-L-Glutamyl-L-cysteine (R00894, EC 6.3.2.2). Catalysed by glutamate---cysteine ligase: gshA (SMULJ23_1703).
2) gamma-L-Glutamyl-L-cysteine <=> Glutathione. ATP + gamma-L-Glutamyl-L-cysteine + Glycine <=> ADP + Orthophosphate + Glutathione (R00497, EC 6.3.2.3). Catalysed by glutamate---cysteine ligase / glutathione synthase: gshA.

## Reaction sequence 45 (genes listed for only part of it)
1) Phosphoenolpyruvate <=> Oxaloacetate. Orthophosphate + Oxaloacetate <=> H2O + Phosphoenolpyruvate + CO2 (R00345, EC 4.1.1.31). Catalysed by phosphoenolpyruvate carboxylase: capP (SMULJ23_1291).
2) Oxaloacetate <=> L-Aspartate. Reaction R00355. No gene is listed for this step.
3) L-Aspartate <=> Oxaloacetate. Reaction R00355. No gene is listed for this step.
4) Oxaloacetate <=> Phosphoenolpyruvate. ATP + Oxaloacetate <=> ADP + Phosphoenolpyruvate + CO2 (R00341, EC 4.1.1.49). Catalysed by phosphoenolpyruvate carboxykinase (ATP): pckA (SMULJ23_0715).

## Further reactions
* 3-Oxopropanoate <=> 3-Hydroxypropanoate. 3-Hydroxypropanoate + NADP+ <=> 3-Oxopropanoate + NADPH + H+ (R09289, EC 1.1.1.-). Catalysed by 3-hydroxy acid dehydrogenase / malonic semialdehyde reductase: ydfG (SMULJ23_0992).
* 2-Hydroxymuconate <=> gamma-Oxalocrotonate (R03966, EC 5.3.2.6). Catalysed by 4-oxalocrotonate tautomerase: xylH (SMULJ23_0948).
* Acetaldehyde <=> Acetyl-CoA. Acetaldehyde + CoA + NAD+ <=> Acetyl-CoA + NADH + H+ (R00228, EC 1.2.1.10). Catalysed by acetaldehyde dehydrogenase / alcohol dehydrogenase: adhE (SMULJ23_0123).
* 2-Hydroxy-5-methyl-cis,cis-muconate <=> 2-Oxo-5-methyl-cis-muconate (R05389, EC 5.3.2.6). Catalysed by 4-oxalocrotonate tautomerase: xylH.
* 2-Oxoglutarate <=> L-Glutamate. L-Glutamate + NADP+ + H2O <=> 2-Oxoglutarate + Ammonia + NADPH + H+ (R00248, EC 1.4.1.13, 1.4.1.4). Catalysed by glutamate dehydrogenase (NADP+): gdh (SMULJ23_1109); glutamate synthase (NADPH) large chain: gltA (SMULJ23_1611); glutamate synthase (NADPH) small chain: gltD (SMULJ23_1610).
* 5'-Methylthioadenosine <=> 5-Methylthio-D-ribose. 5'-Methylthioadenosine + H2O <=> Adenine + 5-Methylthio-D-ribose (R01401, EC 3.2.2.9). Catalysed by adenosylhomocysteine nucleosidase: pfs.
* 5-Oxopentanoate <=> Glutarate. 5-Oxopentanoate + NAD+ + H2O <=> Glutarate + NADH + H+ (R02401, EC 1.2.1.20). Catalysed by succinate-semialdehyde dehydrogenase / glutarate-semialdehyde dehydrogenase: gabD (SMULJ23_1887).
* L-Lysine <=> D-Lysine (R00460, EC 5.1.1.10). Catalysed by amino-acid racemase: SMULJ23_0043.

This pathway is Metabolic pathways - Streptococcus mutans LJ23 (serotype k).
KEGG pathway smj01100
